Pathway: Biosynthesis of amino acids - Mycobacterium intracellulare ATCC 13950
KEGG pathway mia01230
Organism: Mycobacterium intracellulare ATCC 13950 (Prokaryotes > Bacteria > Actinomycetota > Mycobacterium)
Genes are placed on KEGG's reference pathway by orthology. The organism may not use every step.
Class: Pathway map

[Valine/isoleucine biosynthesis, pyruvate => valine / 2-oxobutanoate => isoleucine (module M00019, complete in this genome)]
1. Pyruvate => (S)-2-Acetolactate. (S)-2-Acetolactate + CO2 <=> 2 Pyruvate (R00226, EC 2.2.1.6). Catalysed by acetolactate synthase I/II/III large subunit: OCU_05610, OCU_36300, OCU_36750, OCU_42910, OCU_48430, OCU_50250; acetolactate synthase I/III small subunit: OCU_36740.
2. (S)-2-Acetolactate <=> 3-Hydroxy-3-methyl-2-oxobutanoic acid (R05071, EC 1.1.1.86). Catalysed by ketol-acid reductoisomerase: OCU_36730.
3. 3-Hydroxy-3-methyl-2-oxobutanoic acid => (R)-2,3-Dihydroxy-3-methylbutanoate. (R)-2,3-Dihydroxy-3-methylbutanoate + NADP+ <=> 3-Hydroxy-3-methyl-2-oxobutanoic acid + NADPH + H+ (R04440, EC 1.1.1.86). Catalysed by ketol-acid reductoisomerase: OCU_36730.
Alternative to steps 2-3: (S)-2-Acetolactate => (R)-2,3-Dihydroxy-3-methylbutanoate. (R)-2,3-Dihydroxy-3-methylbutanoate + NADP+ <=> (S)-2-Acetolactate + NADPH + H+ (R04439, EC 1.1.1.86). Catalysed by ketol-acid reductoisomerase: OCU_36730.
4. (R)-2,3-Dihydroxy-3-methylbutanoate => 3-Methyl-2-oxobutanoic acid. (R)-2,3-Dihydroxy-3-methylbutanoate <=> 3-Methyl-2-oxobutanoic acid + H2O (R04441, EC 4.2.1.9). Catalysed by dihydroxy-acid dehydratase: OCU_49020.
5. 3-Methyl-2-oxobutanoic acid <=> L-Valine. L-Valine + 2-Oxoglutarate <=> 3-Methyl-2-oxobutanoic acid + L-Glutamate (R01214, EC 2.6.1.42). Catalysed by branched-chain amino acid aminotransferase: OCU_22500.
6. New starting compound: 2-Oxobutanoate => (S)-2-Aceto-2-hydroxybutanoate. Pyruvate + 2-Oxobutanoate <=> (S)-2-Aceto-2-hydroxybutanoate + CO2 (R08648, EC 2.2.1.6). Catalysed by acetolactate synthase I/II/III large subunit: OCU_05610, OCU_36300, OCU_36750, OCU_42910, OCU_48430, OCU_50250; acetolactate synthase I/III small subunit: OCU_36740.
7. (S)-2-Aceto-2-hydroxybutanoate <=> (R)-3-Hydroxy-3-methyl-2-oxopentanoate (R05069, EC 1.1.1.86). Catalysed by ketol-acid reductoisomerase: OCU_36730.
8. (R)-3-Hydroxy-3-methyl-2-oxopentanoate => (R)-2,3-Dihydroxy-3-methylpentanoate. (R)-2,3-Dihydroxy-3-methylpentanoate + NADP+ <=> (R)-3-Hydroxy-3-methyl-2-oxopentanoate + NADPH + H+ (R05068, EC 1.1.1.86). Catalysed by ketol-acid reductoisomerase: OCU_36730.
9. (R)-2,3-Dihydroxy-3-methylpentanoate => (S)-3-Methyl-2-oxopentanoic acid. (R)-2,3-Dihydroxy-3-methylpentanoate <=> (S)-3-Methyl-2-oxopentanoic acid + H2O (R05070, EC 4.2.1.9). Catalysed by dihydroxy-acid dehydratase: OCU_49020.
10. (S)-3-Methyl-2-oxopentanoic acid <=> L-Isoleucine. L-Isoleucine + 2-Oxoglutarate <=> (S)-3-Methyl-2-oxopentanoic acid + L-Glutamate (R02199, EC 2.6.1.42). Catalysed by branched-chain amino acid aminotransferase: OCU_22500.

[Lysine biosynthesis, succinyl-DAP pathway, aspartate => lysine (module M00016, complete in this genome)]
1. L-Aspartate => 4-Phospho-L-aspartate. ATP + L-Aspartate <=> ADP + 4-Phospho-L-aspartate (R00480, EC 2.7.2.4). Catalysed by aspartate kinase: OCU_03530.
2. 4-Phospho-L-aspartate => L-Aspartate 4-semialdehyde. L-Aspartate 4-semialdehyde + Orthophosphate + NADP+ <=> 4-Phospho-L-aspartate + NADPH + H+ (R02291, EC 1.2.1.11). Catalysed by aspartate-semialdehyde dehydrogenase: OCU_03540.
3. L-Aspartate 4-semialdehyde => (2S,4S)-4-Hydroxy-2,3,4,5-tetrahydrodipicolinate. L-Aspartate 4-semialdehyde + Pyruvate <=> (2S,4S)-4-Hydroxy-2,3,4,5-tetrahydrodipicolinate + H2O (R10147, EC 4.3.3.7). Catalysed by 4-hydroxy-tetrahydrodipicolinate synthase: OCU_13180, OCU_16730, OCU_32760, OCU_34770.
4. (2S,4S)-4-Hydroxy-2,3,4,5-tetrahydrodipicolinate => 2,3,4,5-Tetrahydrodipicolinate. 2,3,4,5-Tetrahydrodipicolinate + NAD+ + H2O <=> (2S,4S)-4-Hydroxy-2,3,4,5-tetrahydrodipicolinate + NADH + H+ (R04198, EC 1.17.1.8). Catalysed by 4-hydroxy-tetrahydrodipicolinate reductase: OCU_34930, OCU_34950. Alternatively: 2,3,4,5-Tetrahydrodipicolinate + NADP+ + H2O <=> (2S,4S)-4-Hydroxy-2,3,4,5-tetrahydrodipicolinate + NADPH + H+ (R04199, EC 1.17.1.8). Catalysed by 4-hydroxy-tetrahydrodipicolinate reductase: OCU_34930, OCU_34950.
5. 2,3,4,5-Tetrahydrodipicolinate => N-Succinyl-2-L-amino-6-oxoheptanedioate. Succinyl-CoA + 2,3,4,5-Tetrahydrodipicolinate + H2O <=> CoA + N-Succinyl-2-L-amino-6-oxoheptanedioate (R04365, EC 2.3.1.117). Catalysed by 2,3,4,5-tetrahydropyridine-2,6-dicarboxylate N-succinyltransferase: OCU_12500.
6. N-Succinyl-2-L-amino-6-oxoheptanedioate => N-Succinyl-LL-2,6-diaminoheptanedioate. N-Succinyl-LL-2,6-diaminoheptanedioate + 2-Oxoglutarate <=> N-Succinyl-2-L-amino-6-oxoheptanedioate + L-Glutamate (R04475, EC 2.6.1.17). Catalysed by acetylornithine/N-succinyldiaminopimelate aminotransferase: OCU_29430; N-succinyldiaminopimelate aminotransferase: OCU_08520.
7. N-Succinyl-LL-2,6-diaminoheptanedioate => LL-2,6-Diaminoheptanedioate. N-Succinyl-LL-2,6-diaminoheptanedioate + H2O <=> Succinate + LL-2,6-Diaminoheptanedioate (R02734, EC 3.5.1.18). Catalysed by succinyl-diaminopimelate desuccinylase: OCU_12530.
8. LL-2,6-Diaminoheptanedioate <=> meso-2,6-Diaminoheptanedioate (R02735, EC 5.1.1.7). Catalysed by diaminopimelate epimerase: OCU_34510.
9. meso-2,6-Diaminoheptanedioate => L-Lysine. meso-2,6-Diaminoheptanedioate <=> L-Lysine + CO2 (R00451, EC 4.1.1.20). Catalysed by diaminopimelate decarboxylase: OCU_10480, OCU_15930.

[Methionine biosynthesis, aspartate => homoserine => methionine (module M00017, complete in this genome)]
1. L-Aspartate => 4-Phospho-L-aspartate. Reaction R00480 (OCU_03530), as in step 1 of module M00016.
2. 4-Phospho-L-aspartate => L-Aspartate 4-semialdehyde. Reaction R02291 (OCU_03540), as in step 2 of module M00016.
3. L-Aspartate 4-semialdehyde => L-Homoserine. L-Homoserine + NAD+ <=> L-Aspartate 4-semialdehyde + NADH + H+ (R01773, EC 1.1.1.3). Catalysed by homoserine dehydrogenase: OCU_15940. Alternatively: L-Homoserine + NADP+ <=> L-Aspartate 4-semialdehyde + NADPH + H+ (R01775, EC 1.1.1.3). Catalysed by homoserine dehydrogenase: OCU_15940.
4. L-Homoserine => O-Succinyl-L-homoserine. Succinyl-CoA + L-Homoserine <=> CoA + O-Succinyl-L-homoserine (R01777, EC 2.3.1.46). Catalysed by homoserine O-acetyltransferase/O-succinyltransferase: OCU_41730.
5. O-Succinyl-L-homoserine => L-Cystathionine. O-Succinyl-L-homoserine + L-Cysteine <=> L-Cystathionine + Succinate (R03260, EC 2.5.1.48). Catalysed by cystathionine gamma-synthase: OCU_11070.
6. From the product of step 3: L-Homoserine => O-Phospho-L-homoserine. ATP + L-Homoserine <=> ADP + O-Phospho-L-homoserine (R01771, EC 2.7.1.39). Catalysed by homoserine kinase: OCU_15960.
7. O-Phospho-L-homoserine => L-Cystathionine. Reaction R13363. No gene is listed for this step.
8. L-Cystathionine => L-Homocysteine. L-Cystathionine + H2O <=> L-Homocysteine + Ammonia + Pyruvate (R01286, EC 4.4.1.13). Catalysed by cysteine-S-conjugate beta-lyase: OCU_21190.
9. L-Homocysteine => L-Methionine. 5-Methyltetrahydrofolate + L-Homocysteine <=> Tetrahydrofolate + L-Methionine (R00946, EC 2.1.1.13). Catalysed by 5-methyltetrahydrofolate--homocysteine methyltransferase: OCU_23690. Alternatively: 5-Methyltetrahydropteroyltri-L-glutamate + L-Homocysteine <=> Tetrahydropteroyltri-L-glutamate + L-Methionine (R04405, EC 2.1.1.14). Catalysed by 5-methyltetrahydropteroyltriglutamate--homocysteine methyltransferase: OCU_11640.

[Histidine biosynthesis, PRPP => histidine (module M00026, complete in this genome)]
1. 5-Phospho-alpha-D-ribose 1-diphosphate => 1-(5-Phospho-D-ribosyl)-ATP. 1-(5-Phospho-D-ribosyl)-ATP + Diphosphate <=> ATP + 5-Phospho-alpha-D-ribose 1-diphosphate (R01071, EC 2.4.2.17). Catalysed by ATP phosphoribosyltransferase: OCU_23820.
2. 1-(5-Phospho-D-ribosyl)-ATP => Phosphoribosyl-AMP. 1-(5-Phospho-D-ribosyl)-ATP + H2O <=> Phosphoribosyl-AMP + Diphosphate (R04035, EC 3.6.1.31). Catalysed by phosphoribosyl-ATP pyrophosphohydrolase: OCU_23810.
3. Phosphoribosyl-AMP => 5-(5-Phospho-D-ribosylaminoformimino)-1-(5-phosphoribosyl)-imidazole-4-carboxamide. Phosphoribosyl-AMP + H2O <=> 5-(5-Phospho-D-ribosylaminoformimino)-1-(5-phosphoribosyl)-imidazole-4-carboxamide (R04037, EC 3.5.4.19). Catalysed by phosphoribosyl-AMP cyclohydrolase: OCU_30130.
4. 5-(5-Phospho-D-ribosylaminoformimino)-1-(5-phosphoribosyl)-imidazole-4-carboxamide <=> N-(5'-Phospho-D-1'-ribulosylformimino)-5-amino-1-(5''-phospho-D-ribosyl)-4-imidazolecarboxamide (R04640, EC 5.3.1.16). Catalysed by phosphoribosyl isomerase A: OCU_30160.
5. N-(5'-Phospho-D-1'-ribulosylformimino)-5-amino-1-(5''-phospho-D-ribosyl)-4-imidazolecarboxamide => D-erythro-1-(Imidazol-4-yl)glycerol 3-phosphate. N-(5'-Phospho-D-1'-ribulosylformimino)-5-amino-1-(5''-phospho-D-ribosyl)-4-imidazolecarboxamide + L-Glutamine <=> D-erythro-1-(Imidazol-4-yl)glycerol 3-phosphate + 1-(5'-Phosphoribosyl)-5-amino-4-imidazolecarboxamide + L-Glutamate (R04558, EC 4.3.2.10). Catalysed by imidazole glycerol-phosphate synthase subunit HisF: OCU_30140; imidazole glycerol-phosphate synthase subunit HisH: OCU_30170.
6. D-erythro-1-(Imidazol-4-yl)glycerol 3-phosphate => 3-(Imidazol-4-yl)-2-oxopropyl phosphate. D-erythro-1-(Imidazol-4-yl)glycerol 3-phosphate <=> 3-(Imidazol-4-yl)-2-oxopropyl phosphate + H2O (R03457, EC 4.2.1.19). Catalysed by imidazoleglycerol-phosphate dehydratase: OCU_30180.
7. 3-(Imidazol-4-yl)-2-oxopropyl phosphate => L-Histidinol phosphate. L-Histidinol phosphate + 2-Oxoglutarate <=> 3-(Imidazol-4-yl)-2-oxopropyl phosphate + L-Glutamate (R03243, EC 2.6.1.9). Catalysed by histidinol-phosphate aminotransferase: OCU_02600, OCU_22130, OCU_30190, OCU_42880.
8. L-Histidinol phosphate => L-Histidinol. L-Histidinol phosphate + H2O <=> L-Histidinol + Orthophosphate (R03013, EC 3.1.3.15). Catalysed by histidinol-phosphatase: OCU_38650.
9. L-Histidinol => L-Histidinal. L-Histidinol + NAD+ <=> L-Histidinal + NADH + H+ (R03012, EC 1.1.1.23). Catalysed by histidinol dehydrogenase: OCU_30200.
10. L-Histidinal => L-Histidine. L-Histidinal + H2O + NAD+ <=> L-Histidine + NADH + H+ (R01163, EC 1.1.1.23). Catalysed by histidinol dehydrogenase: OCU_30200.

[Glycolysis, core module involving three-carbon compounds (module M00002, complete in this genome)]
1. Glycerone phosphate <=> D-Glyceraldehyde 3-phosphate. D-Glyceraldehyde 3-phosphate <=> Glycerone phosphate (R01015, EC 5.3.1.1). Catalysed by triosephosphate isomerase (TIM): OCU_31800.
2. D-Glyceraldehyde 3-phosphate <=> 3-Phospho-D-glyceroyl phosphate. D-Glyceraldehyde 3-phosphate + Orthophosphate + NAD+ <=> 3-Phospho-D-glyceroyl phosphate + NADH + H+ (R01061, EC 1.2.1.12). Catalysed by glyceraldehyde 3-phosphate dehydrogenase (phosphorylating): OCU_31820.
3. 3-Phospho-D-glyceroyl phosphate <=> 3-Phospho-D-glycerate. ATP + 3-Phospho-D-glycerate <=> ADP + 3-Phospho-D-glyceroyl phosphate (R01512, EC 2.7.2.3). Catalysed by phosphoglycerate kinase: OCU_31810.
4. 3-Phospho-D-glycerate <=> 2-Phospho-D-glycerate. 2-Phospho-D-glycerate <=> 3-Phospho-D-glycerate (R01518, EC 5.4.2.11). Catalysed by 2,3-bisphosphoglycerate-dependent phosphoglycerate mutase: OCU_45260.
5. 2-Phospho-D-glycerate <=> Phosphoenolpyruvate. 2-Phospho-D-glycerate <=> Phosphoenolpyruvate + H2O (R00658, EC 4.2.1.11). Catalysed by enolase 1/2/3: OCU_10530.
6. Phosphoenolpyruvate => Pyruvate. ATP + Pyruvate <=> ADP + Phosphoenolpyruvate (R00200, EC 2.7.1.40). Catalysed by pyruvate kinase: OCU_30030.

[Ornithine biosynthesis, glutamate => ornithine (module M00028, complete in this genome)]
1. L-Glutamate => N-Acetyl-L-glutamate. Acetyl-CoA + L-Glutamate <=> CoA + N-Acetyl-L-glutamate (R00259, EC 2.3.1.1). Catalysed by amino-acid N-acetyltransferase: OCU_34710; glutamate N-acetyltransferase / amino-acid N-acetyltransferase: OCU_29450; N-acetylglutamate synthase: OCU_46000.
2. N-Acetyl-L-glutamate => N-Acetyl-L-glutamate 5-phosphate. ATP + N-Acetyl-L-glutamate <=> ADP + N-Acetyl-L-glutamate 5-phosphate (R02649, EC 2.7.2.8). Catalysed by acetylglutamate kinase: OCU_29440.
3. N-Acetyl-L-glutamate 5-phosphate => N-Acetyl-L-glutamate 5-semialdehyde. N-Acetyl-L-glutamate 5-semialdehyde + Orthophosphate + NADP+ <=> N-Acetyl-L-glutamate 5-phosphate + NADPH + H+ (R03443, EC 1.2.1.38). Catalysed by N-acetyl-gamma-glutamyl-phosphate reductase: OCU_29460.
4. N-Acetyl-L-glutamate 5-semialdehyde => N-Acetylornithine. N-Acetylornithine + 2-Oxoglutarate <=> N-Acetyl-L-glutamate 5-semialdehyde + L-Glutamate (R02283, EC 2.6.1.11). Catalysed by acetylornithine/N-succinyldiaminopimelate aminotransferase: OCU_29430.
5. N-Acetylornithine => L-Ornithine. N-Acetylornithine + L-Glutamate <=> L-Ornithine + N-Acetyl-L-glutamate (R02282, EC 2.3.1.35). Catalysed by glutamate N-acetyltransferase / amino-acid N-acetyltransferase: OCU_29450.

[Pentose phosphate pathway, non-oxidative phase, fructose-6P => ribose-5P (module M00007, complete in this genome)]
1. D-Fructose 6-phosphate + D-Glyceraldehyde 3-phosphate <=> D-Erythrose 4-phosphate + D-Xylulose 5-phosphate (R01067, EC 2.2.1.1). Catalysed by transketolase: OCU_31700.
2. D-Erythrose 4-phosphate + D-Fructose 6-phosphate <=> Sedoheptulose 7-phosphate + D-Glyceraldehyde 3-phosphate. Sedoheptulose 7-phosphate + D-Glyceraldehyde 3-phosphate <=> D-Erythrose 4-phosphate + D-Fructose 6-phosphate (R08575, EC 2.2.1.2). Catalysed by transaldolase: OCU_31710.
3. Sedoheptulose 7-phosphate + D-Glyceraldehyde 3-phosphate <=> D-Ribose 5-phosphate + D-Xylulose 5-phosphate (R01641, EC 2.2.1.1). Catalysed by transketolase: OCU_31700.
4. D-Xylulose 5-phosphate <=> D-Ribulose 5-phosphate. D-Ribulose 5-phosphate <=> D-Xylulose 5-phosphate (R01529, EC 5.1.3.1). Catalysed by ribulose-phosphate 3-epimerase: OCU_32090.
5. D-Ribulose 5-phosphate <=> D-Ribose 5-phosphate. D-Ribose 5-phosphate <=> D-Ribulose 5-phosphate (R01056, EC 5.3.1.6). Catalysed by ribose 5-phosphate isomerase B: OCU_17870.

[Serine biosynthesis, glycerate-3P => serine (module M00020, complete in this genome)]
1. 3-Phospho-D-glycerate <=> 3-Phosphonooxypyruvate. 3-Phospho-D-glycerate + NAD+ <=> 3-Phosphonooxypyruvate + NADH + H+ (R01513, EC 1.1.1.95). Catalysed by D-3-phosphoglycerate dehydrogenase / 2-oxoglutarate reductase: OCU_19540, OCU_36700, OCU_43050.
2. 3-Phosphonooxypyruvate <=> O-Phospho-L-serine. O-Phospho-L-serine + 2-Oxoglutarate <=> 3-Phosphonooxypyruvate + L-Glutamate (R04173, EC 2.6.1.52). Catalysed by phosphoserine aminotransferase: OCU_08880.
3. O-Phospho-L-serine => L-Serine. O-Phospho-L-serine + H2O <=> L-Serine + Orthophosphate (R00582, EC 3.1.3.3). Catalysed by phosphoserine phosphatase: OCU_37410.

[Citrate cycle, first carbon oxidation, oxaloacetate => 2-oxoglutarate (module M00010, complete in this genome)]
1. Oxaloacetate + Acetyl-CoA => Citrate. Citrate + CoA <=> Acetyl-CoA + H2O + Oxaloacetate (R00351, EC 2.3.3.1, 2.3.3.5). Catalysed by citrate synthase: OCU_03040, OCU_08920, OCU_08960.
2. Citrate => Isocitrate. Citrate <=> cis-Aconitate + H2O (R01325, EC 4.2.1.3). Catalysed by aconitate hydratase: OCU_31440. Then: Isocitrate <=> cis-Aconitate + H2O (R01900, EC 4.2.1.3). Catalysed by aconitate hydratase: OCU_31440. Alternatively: Citrate <=> Isocitrate (R01324, EC 4.2.1.3). Catalysed by aconitate hydratase: OCU_31440.
3. Isocitrate => 2-Oxoglutarate. Isocitrate + NADP+ <=> Oxalosuccinate + NADPH + H+ (R01899, EC 1.1.1.42). Catalysed by isocitrate dehydrogenase: OCU_41700, OCU_41710. Then: Oxalosuccinate <=> 2-Oxoglutarate + CO2 (R00268, EC 1.1.1.42). Catalysed by isocitrate dehydrogenase: OCU_41700, OCU_41710. Alternatively: Isocitrate + NADP+ <=> 2-Oxoglutarate + CO2 + NADPH + H+ (R00267, EC 1.1.1.42). Catalysed by isocitrate dehydrogenase: OCU_41700, OCU_41710.

[Proline biosynthesis, glutamate => proline (module M00015, complete in this genome)]
1. L-Glutamate => L-Glutamyl 5-phosphate. ATP + L-Glutamate <=> ADP + L-Glutamyl 5-phosphate (R00239, EC 2.7.2.11). Catalysed by glutamate 5-kinase: OCU_18120.
2. L-Glutamyl 5-phosphate => L-Glutamate 5-semialdehyde. L-Glutamate 5-semialdehyde + Orthophosphate + NADP+ <=> L-Glutamyl 5-phosphate + NADPH + H+ (R03313, EC 1.2.1.41). Catalysed by glutamate-5-semialdehyde dehydrogenase: OCU_18220.
3. L-Glutamate 5-semialdehyde => (S)-1-Pyrroline-5-carboxylate. L-Glutamate 5-semialdehyde <=> (S)-1-Pyrroline-5-carboxylate + H2O (R03314). Non-enzymatic.
4. (S)-1-Pyrroline-5-carboxylate => L-Proline. L-Proline + NADP+ <=> (S)-1-Pyrroline-5-carboxylate + NADPH + H+ (R01251, EC 1.5.1.2). Catalysed by pyrroline-5-carboxylate reductase: OCU_45180.

[Arginine biosynthesis, ornithine => arginine (module M00844, complete in this genome)]
1. Carbamoyl phosphate + L-Ornithine => L-Citrulline. Carbamoyl phosphate + L-Ornithine <=> Orthophosphate + L-Citrulline (R01398, EC 2.1.3.3). Catalysed by ornithine carbamoyltransferase: OCU_29420.
2. L-Citrulline + L-Aspartate => N-(L-Arginino)succinate. ATP + L-Citrulline + L-Aspartate <=> AMP + Diphosphate + N-(L-Arginino)succinate (R01954, EC 6.3.4.5). Catalysed by argininosuccinate synthase: OCU_29400.
3. N-(L-Arginino)succinate => L-Arginine + Fumarate. N-(L-Arginino)succinate <=> Fumarate + L-Arginine (R01086, EC 4.3.2.1). Catalysed by argininosuccinate lyase: OCU_29390.

[Cysteine biosynthesis, serine => cysteine (module M00021, complete in this genome)]
1. L-Serine => O-Acetyl-L-serine. L-Serine + Acetyl-CoA <=> O-Acetyl-L-serine + CoA (R00586, EC 2.3.1.30). Catalysed by serine O-acetyltransferase: OCU_20430.
2. O-Acetyl-L-serine + Hydrogen sulfide => L-Cysteine. O-Acetyl-L-serine + Hydrogen sulfide <=> L-Cysteine + Acetate (R00897, EC 2.5.1.47). Catalysed by cysteine synthase: OCU_03950, OCU_20440.

[Cysteine biosynthesis, homocysteine + serine => cysteine (module M00338, complete in this genome)]
1. L-Serine + L-Homocysteine => L-Cystathionine. L-Serine + L-Homocysteine <=> L-Cystathionine + H2O (R01290, EC 4.2.1.22). Catalysed by cystathionine beta-synthase: OCU_11050.
2. L-Cystathionine => L-Cysteine. L-Cystathionine + H2O <=> L-Cysteine + Ammonia + 2-Oxobutanoate (R01001, EC 4.4.1.1). Catalysed by cystathionine gamma-lyase: OCU_36940.

[Shikimate pathway, phosphoenolpyruvate + erythrose-4P => chorismate (module M00022, partly present)]
1. Phosphoenolpyruvate + D-Erythrose 4-phosphate => 2-Dehydro-3-deoxy-D-arabino-heptonate 7-phosphate. Phosphoenolpyruvate + D-Erythrose 4-phosphate + H2O <=> 2-Dehydro-3-deoxy-D-arabino-heptonate 7-phosphate + Orthophosphate (R01826, EC 2.5.1.54). Catalysed by 3-deoxy-7-phosphoheptulonate synthase: OCU_20020, OCU_22840.
2. 2-Dehydro-3-deoxy-D-arabino-heptonate 7-phosphate => 3-Dehydroquinate. 2-Dehydro-3-deoxy-D-arabino-heptonate 7-phosphate <=> 3-Dehydroquinate + Orthophosphate (R03083, EC 4.2.3.4). Catalysed by 3-dehydroquinate synthase: OCU_32490.
3. 3-Dehydroquinate => 3-Dehydroshikimate. 3-Dehydroquinate <=> 3-Dehydroshikimate + H2O (R03084, EC 4.2.1.10). Catalysed by 3-dehydroquinate dehydratase II: OCU_32480.
4. 3-Dehydroshikimate => Shikimate. Reaction R02413. No gene is listed for this step.
5. Shikimate => Shikimate 3-phosphate. ATP + Shikimate <=> ADP + Shikimate 3-phosphate (R02412, EC 2.7.1.71). Catalysed by shikimate kinase: OCU_32500.
6. Shikimate 3-phosphate => 5-O-(1-Carboxyvinyl)-3-phosphoshikimate. Phosphoenolpyruvate + Shikimate 3-phosphate <=> Orthophosphate + 5-O-(1-Carboxyvinyl)-3-phosphoshikimate (R03460, EC 2.5.1.19). Catalysed by 3-phosphoshikimate 1-carboxyvinyltransferase: OCU_40370.
7. 5-O-(1-Carboxyvinyl)-3-phosphoshikimate => Chorismate. 5-O-(1-Carboxyvinyl)-3-phosphoshikimate <=> Chorismate + Orthophosphate (R01714, EC 4.2.3.5). Catalysed by chorismate synthase: OCU_32510.

[Tryptophan biosynthesis, chorismate => tryptophan (module M00023, partly present)]
1. Chorismate => Anthranilate. Chorismate + Ammonia <=> Anthranilate + Pyruvate + H2O (R00985, EC 4.1.3.27). Catalysed by anthranilate synthase component I: OCU_30100. Alternatively: Chorismate + L-Glutamine <=> Anthranilate + Pyruvate + L-Glutamate (R00986, EC 4.1.3.27). Catalysed by anthranilate synthase component I: OCU_30100.
2. Anthranilate => N-(5-Phospho-D-ribosyl)anthranilate. Reaction R01073. No gene is listed for this step.
3. N-(5-Phospho-D-ribosyl)anthranilate <=> 1-(2-Carboxyphenylamino)-1-deoxy-D-ribulose 5-phosphate (R03509, EC 5.3.1.24). Catalysed by phosphoribosyl isomerase A: OCU_30160.
4. 1-(2-Carboxyphenylamino)-1-deoxy-D-ribulose 5-phosphate => Indoleglycerol phosphate. 1-(2-Carboxyphenylamino)-1-deoxy-D-ribulose 5-phosphate <=> Indoleglycerol phosphate + CO2 + H2O (R03508, EC 4.1.1.48). Catalysed by indole-3-glycerol phosphate synthase: OCU_30080.
5. Indoleglycerol phosphate => L-Tryptophan. L-Serine + Indoleglycerol phosphate <=> L-Tryptophan + D-Glyceraldehyde 3-phosphate + H2O (R02722, EC 4.2.1.20). Catalysed by tryptophan synthase alpha chain: OCU_30060; tryptophan synthase beta chain: OCU_30070.

[Phenylalanine biosynthesis, chorismate => phenylpyruvate => phenylalanine (module M00024, partly present)]
1. Chorismate <=> Prephenate (R01715, EC 5.4.99.5). Catalysed by chorismate mutase: OCU_09410.
2. Prephenate => Phenylpyruvate. Prephenate <=> Phenylpyruvate + H2O + CO2 (R01373, EC 4.2.1.51). Catalysed by prephenate dehydratase: OCU_01990.
3. Phenylpyruvate => L-Phenylalanine. L-Phenylalanine + 2-Oxoglutarate <=> Phenylpyruvate + L-Glutamate (R00694, EC 2.6.1.9). Catalysed by histidinol-phosphate aminotransferase: OCU_02600, OCU_22130, OCU_30190, OCU_42880.

[Tyrosine biosynthesis, chorismate => HPP => tyrosine (module M00025, partly present)]
1. Chorismate => Prephenate. Reaction R01715 (OCU_09410), as in step 1 of module M00024.
2. Prephenate => 3-(4-Hydroxyphenyl)pyruvate. Prephenate + NAD+ <=> 3-(4-Hydroxyphenyl)pyruvate + CO2 + NADH + H+ (R01728, EC 1.3.1.12). Catalysed by prephenate dehydrogenase: OCU_02860.
3. 3-(4-Hydroxyphenyl)pyruvate => L-Tyrosine. L-Tyrosine + 2-Oxoglutarate <=> 3-(4-Hydroxyphenyl)pyruvate + L-Glutamate (R00734, EC 2.6.1.9). Catalysed by histidinol-phosphate aminotransferase: OCU_02600, OCU_22130, OCU_30190, OCU_42880.

[Isoleucine biosynthesis, pyruvate => 2-oxobutanoate (module M00535, partly present)]
1. Pyruvate => (R)-2-Methylmalate. Reaction R07399. No gene is listed for this step.
2. (R)-2-Methylmalate => 2-Methylmaleate. (R)-2-Methylmalate <=> 2-Methylmaleate + H2O (R03896, EC 4.2.1.35). Catalysed by 3-isopropylmalate/(R)-2-methylmalate dehydratase large subunit: OCU_36620; 3-isopropylmalate/(R)-2-methylmalate dehydratase small subunit: OCU_36610.
3. 2-Methylmaleate => D-erythro-3-Methylmalate. 2-Methylmaleate + H2O <=> D-erythro-3-Methylmalate (R03898, EC 4.2.1.35). Catalysed by 3-isopropylmalate/(R)-2-methylmalate dehydratase large subunit: OCU_36620; 3-isopropylmalate/(R)-2-methylmalate dehydratase small subunit: OCU_36610.
4. D-erythro-3-Methylmalate => 2-Oxobutanoate. 2-Oxobutanoate + CO2 + NADH + H+ <=> D-erythro-3-Methylmalate + NAD+ (R00994, EC 1.1.1.85). Catalysed by 3-isopropylmalate dehydrogenase: OCU_36690.

[Formaldehyde assimilation, ribulose monophosphate pathway (module M00345, partly present)]
1. D-Ribulose 5-phosphate + Formaldehyde <=> D-arabino-Hex-3-ulose 6-phosphate. Reaction R05338. No gene is listed for this step.
2. D-arabino-Hex-3-ulose 6-phosphate <=> D-Fructose 6-phosphate. Reaction R05339. No gene is listed for this step.
3. D-Fructose 6-phosphate <=> D-Fructose 1,6-bisphosphate. ATP + D-Fructose 6-phosphate <=> ADP + D-Fructose 1,6-bisphosphate (R00756, EC 2.7.1.11). Catalysed by ATP-dependent phosphofructokinase / diphosphate-dependent phosphofructokinase: OCU_36810.
4. D-Fructose 1,6-bisphosphate <=> D-Glyceraldehyde 3-phosphate. D-Fructose 1,6-bisphosphate <=> Glycerone phosphate + D-Glyceraldehyde 3-phosphate (R01068, EC 4.1.2.13). Catalysed by fructose-bisphosphate aldolase, class I: OCU_51030; fructose-bisphosphate aldolase, class II: OCU_46680.

[Further reactions]
L-Threonine => 2-Oxobutanoate. L-Threonine <=> 2-Oxobutanoate + Ammonia (R00996, EC 4.3.1.19). Catalysed by threonine dehydratase: OCU_30520.
L-Methionine => S-Adenosyl-L-methionine. Orthophosphate + Diphosphate + S-Adenosyl-L-methionine <=> ATP + L-Methionine + H2O (R00177, EC 2.5.1.6). Catalysed by S-adenosylmethionine synthetase: OCU_32190.
O-Phospho-L-homoserine => L-Threonine. O-Phospho-L-homoserine + H2O <=> L-Threonine + Orthophosphate (R01466, EC 4.2.3.1). Catalysed by threonine synthase: OCU_15950.
L-Arogenate => L-Phenylalanine. L-Arogenate <=> L-Phenylalanine + H2O + CO2 (R00691, EC 4.2.1.51). Catalysed by prephenate dehydratase: OCU_01990.
D-Ribose 5-phosphate => 5-Phospho-alpha-D-ribose 1-diphosphate. ATP + D-Ribose 5-phosphate <=> AMP + 5-Phospho-alpha-D-ribose 1-diphosphate (R01049, EC 2.7.6.1). Catalysed by ribose-phosphate pyrophosphokinase: OCU_10440.
Pyruvate => Oxaloacetate. ATP + Pyruvate + HCO3- <=> ADP + Orthophosphate + Oxaloacetate (R00344, EC 6.4.1.1). Catalysed by pyruvate carboxylase: OCU_03030.
3-Methyl-2-oxobutanoic acid => alpha-Isopropylmalate. alpha-Isopropylmalate + CoA <=> Acetyl-CoA + 3-Methyl-2-oxobutanoic acid + H2O (R01213, EC 2.3.3.13). Catalysed by 2-isopropylmalate synthase: OCU_03520.
alpha-Isopropylmalate => (2R,3S)-3-Isopropylmalate. (2R,3S)-3-Isopropylmalate <=> alpha-Isopropylmalate (R10170, EC 4.2.1.33). Catalysed by 3-isopropylmalate/(R)-2-methylmalate dehydratase large subunit: OCU_36620; 3-isopropylmalate/(R)-2-methylmalate dehydratase small subunit: OCU_36610.
(2R,3S)-3-Isopropylmalate => 4-Methyl-2-oxopentanoate. (2R,3S)-3-Isopropylmalate + NAD+ <=> 4-Methyl-2-oxopentanoate + CO2 + NADH + H+ (R10052, EC 1.1.1.85). Catalysed by 3-isopropylmalate dehydrogenase: OCU_36690.
L-Aspartate => L-Asparagine. ATP + L-Aspartate + L-Glutamine + H2O <=> AMP + Diphosphate + L-Asparagine + L-Glutamate (R00578, EC 6.3.5.4). Catalysed by asparagine synthase (glutamine-hydrolysing): OCU_22600, OCU_28760.
L-Glutamate => L-Glutamine. ATP + L-Glutamate + Ammonia <=> ADP + Orthophosphate + L-Glutamine (R00253, EC 6.3.1.2). Catalysed by glutamine synthetase: OCU_22300, OCU_22370, OCU_26450, OCU_35520.
L-Glutamine => L-Glutamate. 2 L-Glutamate + NADP+ <=> L-Glutamine + 2-Oxoglutarate + NADPH + H+ (R00114, EC 1.4.1.13). Catalysed by glutamate synthase (NADPH) large chain: OCU_01750; glutamate synthase (NADPH) small chain: OCU_01760.
Glycine <=> L-Serine. 5,10-Methylenetetrahydrofolate + Glycine + H2O <=> Tetrahydrofolate + L-Serine (R00945, EC 2.1.2.1). Catalysed by glycine hydroxymethyltransferase: OCU_11190.
L-Serine => Pyruvate. L-Serine <=> Pyruvate + Ammonia (R00220, EC 4.3.1.19). Catalysed by threonine dehydratase: OCU_30520.
2-Oxoglutarate <=> L-Glutamate. L-Alanine + 2-Oxoglutarate <=> Pyruvate + L-Glutamate (R00258, EC 2.6.1.2). Catalysed by alanine-synthesizing transaminase: OCU_46970.
(S)-1-Pyrroline-5-carboxylate => L-Proline. L-Proline + NAD+ <=> (S)-1-Pyrroline-5-carboxylate + NADH + H+ (R01248, EC 1.5.1.2). Catalysed by pyrroline-5-carboxylate reductase: OCU_45180.
O-Phospho-L-serine => L-Cysteine. O-Phospho-L-serine + Hydrogen sulfide <=> L-Cysteine + Orthophosphate (R07274, EC 2.5.1.47). Catalysed by cysteine synthase: OCU_03950, OCU_20440.
L-Histidinol => L-Histidine. L-Histidinol + 2 NAD+ + H2O <=> L-Histidine + 2 NADH + 2 H+ (R01158, EC 1.1.1.23). Catalysed by histidinol dehydrogenase: OCU_30200.
L-Leucine <=> 4-Methyl-2-oxopentanoate. L-Leucine + 2-Oxoglutarate <=> 4-Methyl-2-oxopentanoate + L-Glutamate (R01090, EC 2.6.1.42). Catalysed by branched-chain amino acid aminotransferase: OCU_22500.

[Modules complete in this genome]
Valine/isoleucine biosynthesis, pyruvate => valine / 2-oxobutanoate => isoleucine (M00019)
Serine biosynthesis, glycerate-3P => serine (M00020)
Cysteine biosynthesis, serine => cysteine (M00021)
Histidine biosynthesis, PRPP => histidine (M00026)
Ornithine biosynthesis, glutamate => ornithine (M00028)
Cysteine biosynthesis, homocysteine + serine => cysteine (M00338)
Citrate cycle, first carbon oxidation, oxaloacetate => 2-oxoglutarate (M00010)
Glycolysis, core module involving three-carbon compounds (M00002)
PRPP biosynthesis, ribose-5P => PRPP (M00005)
Pentose phosphate pathway, non-oxidative phase, fructose-6P => ribose-5P (M00007)
Proline biosynthesis, glutamate => proline (M00015)
Lysine biosynthesis, succinyl-DAP pathway, aspartate => lysine (M00016)
Methionine biosynthesis, aspartate => homoserine => methionine (M00017)
Threonine biosynthesis, aspartate => homoserine => threonine (M00018)
Isoleucine biosynthesis, threonine => 2-oxobutanoate => isoleucine (M00570)
Leucine biosynthesis, 2-oxoisovalerate => 2-oxoisocaproate (M00432)
Arginine biosynthesis, ornithine => arginine (M00844)
